One subsystem of iAK888 (pwendering/respiration_modelling), a genome-scale metabolic model of an organism or community that the file does not name: 16 reactions and 12 genes.

1. Malonyl-CoA methyltransferase, EC 2.1.1.197
   S-adenosyl-L-methionine + malonyl-CoA → S-adenosyl-L-homocysteine + malonyl-CoA methyl ester  (cytoplasm)
   Genes: SPLC1_S531610

2. ogmeACP synthase
   H+ + malonyl-ACP + malonyl-CoA methyl ester → CO2 + coenzyme-A + 3-Oxo-glutaryl-[acyl-carrier protein] methyl ester  (cytoplasm)
   Genes: SPLC1_S010960 or SPLC1_S102760

3. hgmeACP reductase
   H+ + NADPH + 3-Oxo-glutaryl-[acyl-carrier protein] methyl ester → NADP+ + 3-Hydroxyglutaryl-[acyl-carrier protein] methyl ester  (cytoplasm)
   Genes: SPLC1_S410570

4. egmeACP dehydratase
   3-Hydroxyglutaryl-[acyl-carrier protein] methyl ester → H2O + Enoylglutaryl-[acyl-carrier protein] methyl ester  (cytoplasm)
   Genes: SPLC1_S310290

5. gmeACP reductase
   H+ + NADPH + Enoylglutaryl-[acyl-carrier protein] methyl ester → NADP+ + Glutaryl-[acyl-carrier protein] methyl ester  (cytoplasm)
   Genes: SPLC1_S520970

6. opmeACP[c] synthaseII, EC 2.3.1.41
   H+ + malonyl-ACP + Glutaryl-[acyl-carrier protein] methyl ester → CO2 + acyl-carrier-protein + 3-Oxo-pimeloyl-[acyl-carrier protein] methyl ester  (cytoplasm)
   Genes: SPLC1_S010960 or SPLC1_S102760

7. hpmeACP synthase
   H+ + NADPH + 3-Oxo-pimeloyl-[acyl-carrier protein] methyl ester → NADP+ + 3-Hydroxypimeloyl-[acyl-carrier protein] methyl ester  (cytoplasm)
   Genes: SPLC1_S410570

8. epmeACP dehydratase
   3-Hydroxypimeloyl-[acyl-carrier protein] methyl ester → H2O + Enoylpimeloyl-[acyl-carrier protein] methyl ester  (cytoplasm)
   Genes: SPLC1_S310290

9. pmeAcP reductase
   H+ + NADPH + Enoylpimeloyl-[acyl-carrier protein] methyl ester → NADP+ + Pimeloyl-[acyl-carrier protein] methyl ester  (cytoplasm)
   Genes: SPLC1_S520970

10. pimACP methyl esterase, EC 3.1.1.85
   H2O + Pimeloyl-[acyl-carrier protein] methyl ester → Pimeloyl-[acyl-carrier protein] + Methanol  (cytoplasm)

11. 8-amino-7-oxononanoate synthase, EC 2.3.1.47
   L-alanine + Pimeloyl-[acyl-carrier protein] → CO2 + acyl-carrier-protein + 7-keto-8-aminopelargonate  (cytoplasm)
   Genes: SPLC1_S170930 or SPLC1_S082740

12. adenosylmethionine-8-amino-7-oxononanoate transaminase, EC 2.6.1.62
   S-adenosyl-L-methionine + 7-keto-8-aminopelargonate → S-Adenosyl-4-methylthio-2-oxobutanoate + 7,8-diaminopelargonate  (cytoplasm)
   Genes: SPLC1_S032410

13. dethiobiotin synthase, EC 6.3.3.3
   ATP + CO2 + 7,8-diaminopelargonate → ADP + 3 H+ + phosphate + dethiobiotin  (cytoplasm)
   Genes: SPLC1_S208310

14. biotin synthase, EC 2.8.1.6
   2 H+ + 2 S-adenosyl-L-methionine + dethiobiotin → 2 L-methionine + 2 5'-deoxyadenosine + biotin  (cytoplasm)
   Genes: SPLC1_S180050

15. biotin-carboxyl carrier protein, EC 6.3.4.15
   ATP + 2 H+ + biotin → diphosphate + Biotinyl-5'-AMP  (cytoplasm)
   Genes: SPLC1_S542460

16. biotin-carboxyl carrier protein (haloc), EC 6.3.4.15
   Biotinyl-5'-AMP + Apo-[acetyl-CoA carboxylase] → AMP + Holo-[acetyl-CoA carboxylase]  (cytoplasm)
   Genes: SPLC1_S542460

Genes: SPLC1_S531610, SPLC1_S010960, SPLC1_S102760, SPLC1_S410570, SPLC1_S310290, SPLC1_S520970, SPLC1_S170930, SPLC1_S082740, SPLC1_S032410, SPLC1_S208310, SPLC1_S180050, SPLC1_S542460

Subsystem: Biotin (B7) metabolism